Transport in Lactobacillus parabuchneri FAM21731
Subsystem of EMBL GEMs Lactobacillus parabuchneri FAM21731, a genome-scale metabolic model of Lactobacillus parabuchneri FAM21731. It holds 80 reactions and 85 genes.
The model file names no subsystems; reactions are grouped by the subsystem or pathway that their identifiers have in BiGG, VMH, KEGG or MetaCyc, so a group may be only a fragment of its pathway.

1. 2 Phosphoglycolate transport inout via proton symport (2PGLYCt6)
   H+ [extracellular space] + 2-Phosphoglycolate [extracellular space] <=> 2-Phosphoglycolate [cytosol] + H+ [cytosol]

2. 4-hydroxy-L-threonine transport (4HTHRtex)
   4-Hydroxy-L-threonine [extracellular space] <=> 4-Hydroxy-L-threonine [periplasm]

3. L arabinitol transport via passive diffusion (ABTt_1)
   L Arabinitol [extracellular space] <=> L Arabinitol [cytosol]

4. L-alanine transport via ABC system (ALAabc)
   ATP [cytosol] + H2O [cytosol] + L-Alanine [extracellular space] => ADP [cytosol] + L-Alanine [cytosol] + H+ [cytosol] + Phosphate [cytosol]
   Genes: ILQ00_RS07075 [WP_057910578_1] and ILQ00_RS07055 [WP_057910581_1] and WP_057910735.1 and WP_075141190.1 and WP_075141191.1

5. L-arabinose transport via proton symport (ARBt2r)
   L-Arabinose [extracellular space] + H+ [extracellular space] <=> L-Arabinose [cytosol] + H+ [cytosol]
   Genes: ILQ00_RS05325 [WP_099046968_1]

6. R R  butanediol transport (BTDt_RR)
   R R 2 3 Butanediol [cytosol] <=> R R 2 3 Butanediol [extracellular space]

7. Calcium efflux  via ABC system (CA2abc1), EC 3.6.3, 3.6.3.8
   ATP [cytosol] + Calcium [cytosol] + H2O [cytosol] => ADP [cytosol] + H+ [cytosol] + Phosphate [cytosol] + Calcium [extracellular space]
   Genes: WP_075141262.1

8. Cadmium transport out via ABC system (CD2abc1), EC 3.6.3.46
   ATP [cytosol] + Cadmium [cytosol] + H2O [cytosol] => ADP [cytosol] + H+ [cytosol] + Phosphate [cytosol] + Cadmium [extracellular space]
   Genes: WP_016373418.1 or ILQ00_RS03125 [WP_057909898_1] or WP_075141117.1

9. Cadminum transport out via antiport (CD2t4)
   Cadmium [cytosol] + H+ [extracellular space] + Potassium [extracellular space] => H+ [cytosol] + Potassium [cytosol] + Cadmium [extracellular space]
   Genes: ILQ00_RS07870 [WP_057910992_1]

10. Oligo-cellulose (6) transport via ABC system (CEL6abc)
   ATP [cytosol] + H2O [cytosol] + Cellulose (n=6 repeating units) [extracellular space] => ADP [cytosol] + H+ [cytosol] + Phosphate [cytosol] + Cellulose (n=6 repeating units) [cytosol]

11. Cobalt transport via ABC system (COabc)
   ATP [cytosol] + H2O [cytosol] + Co2+ [extracellular space] => ADP [cytosol] + Co2+ [cytosol] + H+ [cytosol] + Phosphate [cytosol]
   Genes: (WP_057910575.1 and WP_081037551.1) or (ILQ00_RS08170 [WP_057911033_1] and WP_057911034.1 and ILQ00_RS08180 [WP_057911035_1])

12. COAt
   CoA [extracellular space] <=> CoA [cytosol]

13. Cytosine transport in via proton symport (CSNt2)
   Cytosine [extracellular space] + H+ [extracellular space] => Cytosine [cytosol] + H+ [cytosol]
   Genes: ILQ00_RS03045 [WP_057909913_1]

14. Copper export via ATPase (Cut1), EC 3.6.3.4
   ATP [cytosol] + Cu2+ [cytosol] + H2O [cytosol] => ADP [cytosol] + H+ [cytosol] + Phosphate [cytosol] + Cu2+ [extracellular space]
   Genes: ILQ00_RS03815 [WP_057910187_1] or WP_075141204.1

15. Diacetyl transport out via proton antiport (DACTt3)
   H+ [extracellular space] + Diacetyl [cytosol] => H+ [cytosol] + Diacetyl [extracellular space]

16. D-alanine transport via proton symport (DALAt2r)
   D-Alanine [extracellular space] + H+ [extracellular space] <=> D-Alanine [cytosol] + H+ [cytosol]
   Genes: ILQ00_RS04160 [WP_057909646_1] or ILQ00_RS09980 [WP_057910503_1]

17. Dodecanoate transport via proton symport (DDCAt2pp)
   Dodecanoate (n-C12:0) [periplasm] + H+ [periplasm] => Dodecanoate (n-C12:0) [cytosol] + H+ [cytosol]

18. Dextrin transport in via proton symport (DEXTRINt2)
   H+ [extracellular space] + Dextrin [extracellular space] => H+ [cytosol] + Dextrin [cytosol]

19. Dipeptide transport via ABC system  cgly (DIPEPabc15)
   ATP [cytosol] + H2O [cytosol] + Cys-Gly [extracellular space] => ADP [cytosol] + Cys-Gly [cytosol] + H+ [cytosol] + Phosphate [cytosol]
   Genes: opp3b [WP_057910931_1] and ILQ00_RS07555 [WP_057910932_1] and ILQ00_RS07560 [WP_057910933_1] and WP_075141143.1

20. D-serine transport via proton symport (DSERt2)
   H+ [extracellular space] + D-Serine [extracellular space] <=> H+ [cytosol] + D-Serine [cytosol]
   Genes: ILQ00_RS04160 [WP_057909646_1] or ILQ00_RS09980 [WP_057910503_1]

21. Iron (II) transport via ABC system (FE2abc)
   ATP [cytosol] + H2O [cytosol] + Fe2+ [extracellular space] => ADP [cytosol] + Fe2+ [cytosol] + H+ [cytosol] + Phosphate [cytosol]
   Genes: ychF [WP_057909753_1] or ylqF [WP_057911130_1]

22. D-galactonate transport via proton symport, reversible (GALCTNt2r)
   D-Galactonate [extracellular space] + H+ [extracellular space] <=> D-Galactonate [cytosol] + H+ [cytosol]

23. D galactose transport in via proton symport (GALt2)
   D-Galactose [extracellular space] + H+ [extracellular space] => D-Galactose [cytosol] + H+ [cytosol]
   Genes: ILQ00_RS05325 [WP_099046968_1]

24. D gluconate transport via proton symport (GLCNt2ir)
   H+ [extracellular space] + D Gluconate [extracellular space] => H+ [cytosol] + D Gluconate [cytosol]
   Genes: ILQ00_RS04365 [WP_057911369_1]

25. D-gluconate transport via proton symport, reversible (GLCNt2r)
   D-Gluconate [extracellular space] + H+ [extracellular space] <=> D-Gluconate [cytosol] + H+ [cytosol]
   Genes: ILQ00_RS08385 [WP_057911069_1] or ILQ00_RS04365 [WP_057911369_1]

26. D-glucuronate transport via proton symport, reversible (GLCURt2r)
   D-Glucuronate [extracellular space] + H+ [extracellular space] <=> D-Glucuronate [cytosol] + H+ [cytosol]
   Genes: WP_057911289.1

27. L-glutamine transport via ABC system (GLNabc), EC 3.6.3.21
   ATP [cytosol] + H2O [cytosol] + L-Glutamine [extracellular space] => ADP [cytosol] + L-Glutamine [cytosol] + H+ [cytosol] + Phosphate [cytosol]
   Genes: (ILQ00_RS08425 [WP_057911076_1] and ILQ00_RS08430 [WP_057911077_1] and WP_075141355.1) or (WP_057910811.1 and ILQ00_RS03605 [WP_057910812_1] and ILQ00_RS03610 [WP_057910813_1] and ILQ00_RS03615 [WP_057910814_1]) or (ILQ00_RS07490 [WP_057910920_1] and ILQ00_RS07495 [WP_057910921_1] and ILQ00_RS07500 [WP_057910922_1] and ILQ00_RS07505 [WP_057910923_1])

28. L-glutamate transport via ABC system (GLUabc), EC 3.6.3.21
   ATP [cytosol] + H2O [cytosol] + L-Glutamate [extracellular space] => ADP [cytosol] + L-Glutamate [cytosol] + H+ [cytosol] + Phosphate [cytosol]
   Genes: ILQ00_RS00760 [WP_057909564_1] and WP_075141081.1

29. L glutamate transport via proton symport  reversible (GLUt2r)
   L-Glutamate [extracellular space] + H+ [extracellular space] <=> L-Glutamate [cytosol] + H+ [cytosol]
   Genes: ILQ00_RS05795 [WP_057910157_1] or ILQ00_RS05815 [WP_057911354_1]

30. Glucan transport via ATP transporter (GLUCAN2abc)
   ATP [cytosol] + H2O [cytosol] + Beta-1,3/1,4-glucan (Barley, n=6, Glc beta1->3,4 Glc) [extracellular space] => ADP [cytosol] + H+ [cytosol] + Phosphate [cytosol] + Beta-1,3/1,4-glucan (Barley, n=6, Glc beta1->3,4 Glc) [cytosol]

31. Glucan transport via ATP transporter (GLUCANabc)
   ATP [cytosol] + H2O [cytosol] + Beta-1,3/1,4-glucan (Barley, n=4, Glc beta1->3,4 Glc) [extracellular space] => ADP [cytosol] + H+ [cytosol] + Phosphate [cytosol] + Beta-1,3/1,4-glucan (Barley, n=4, Glc beta1->3,4 Glc) [cytosol]

32. Na+/glutamate symport (GLUt4)
   L-Glutamate [extracellular space] + Sodium [extracellular space] => L-Glutamate [cytosol] + Sodium [cytosol]
   Genes: ILQ00_RS05795 [WP_057910157_1]

33. Glycine betaine transport via ABC system (GLYBabc)
   ATP [cytosol] + H2O [cytosol] + Glycine betaine [extracellular space] => ADP [cytosol] + Glycine betaine [cytosol] + H+ [cytosol] + Phosphate [cytosol]
   Genes: ILQ00_RS08270 [WP_057911048_1] and ILQ00_RS08275 [WP_057911049_1] and ILQ00_RS08265 [WP_075141215_1]

34. Glycine betaine transport via proton symport, reversible (GLYBt2r)
   Glycine betaine [extracellular space] + H+ [extracellular space] <=> Glycine betaine [cytosol] + H+ [cytosol]

35. Sn-Glycerol 3-phosphate transport via ABC system (GLYC3Pabc), EC 3.6.3.20
   ATP [cytosol] + H2O [cytosol] + Glycerol 3-phosphate [extracellular space] => ADP [cytosol] + Glycerol 3-phosphate [cytosol] + H+ [cytosol] + Phosphate [cytosol]
   Genes: ILQ00_RS04080 [WP_057909629_1] and ILQ00_RS04085 [WP_057909630_1] and WP_075141140.1

36. Glycerol transport via uniport (facilitated diffusion) (GLYCt1)
   Glycerol [extracellular space] => Glycerol [cytosol]
   Genes: ILQ00_RS01415 [WP_057910765_1]

37. Hexadecanoate transport via proton symport (HDCAt2pp)
   H+ [periplasm] + Hexadecanoate (n-C16:0) [periplasm] => H+ [cytosol] + Hexadecanoate (n-C16:0) [cytosol]
   Genes: ILQ00_RS08795 [WP_057908932_1]

38. Mercury transport (HGt)
   Hg2+ [extracellular space] <=> Hg2+ [cytosol]
   Genes: ILQ00_RS02900 [WP_057909939_1]

39. L histidine reversible transport via proton symport (HISt2r)
   H+ [extracellular space] + L-Histidine [extracellular space] <=> H+ [cytosol] + L-Histidine [cytosol]
   Genes: ILQ00_RS05210 [WP_057909803_1]

40. L-isoleucine transport via ABC system (ILEabc)
   ATP [cytosol] + H2O [cytosol] + L-Isoleucine [extracellular space] => ADP [cytosol] + H+ [cytosol] + L-Isoleucine [cytosol] + Phosphate [cytosol]
   Genes: ILQ00_RS07075 [WP_057910578_1] and ILQ00_RS07055 [WP_057910581_1] and WP_057910735.1 and WP_075141190.1 and WP_075141191.1

41. L isoleucine reversible transport via proton symport (ILEt2r)
   H+ [extracellular space] + L-Isoleucine [extracellular space] <=> H+ [cytosol] + L-Isoleucine [cytosol]
   Genes: brnQ [WP_057909471_1]

42. Inositol transport in via proton symport (INSTt2)
   H+ [extracellular space] + Myo-Inositol [extracellular space] <=> H+ [cytosol] + Myo-Inositol [cytosol]
   Genes: ILQ00_RS05325 [WP_099046968_1]

43. Potassium transport via uniport (facilitated diffusion) (Kt1)
   Potassium [extracellular space] => Potassium [cytosol]
   Genes: ILQ00_RS02305 [WP_057909981_1]

44. L-leucine transport via ABC system (LEUabc)
   ATP [cytosol] + H2O [cytosol] + L-Leucine [extracellular space] => ADP [cytosol] + H+ [cytosol] + L-Leucine [cytosol] + Phosphate [cytosol]
   Genes: ILQ00_RS07075 [WP_057910578_1] and ILQ00_RS07055 [WP_057910581_1] and WP_057910735.1 and WP_075141190.1 and WP_075141191.1

45. L leucine reversible transport via proton symport (LEUt2r)
   H+ [extracellular space] + L-Leucine [extracellular space] <=> H+ [cytosol] + L-Leucine [cytosol]
   Genes: brnQ [WP_057909471_1]

46. Laminoribiose transport via ABC-transporter (LMN2abc)
   ATP [cytosol] + H2O [cytosol] + Laminaribiose [extracellular space] => ADP [cytosol] + H+ [cytosol] + Phosphate [cytosol] + Laminaribiose [cytosol]

47. Maltose transport via ABC system (MALTabc), EC 3.6.3.19
   ATP [cytosol] + H2O [cytosol] + Maltose [extracellular space] => ADP [cytosol] + H+ [cytosol] + Maltose [cytosol] + Phosphate [cytosol]

48. MALTHPabc
   ATP [cytosol] + H2O [cytosol] + Maltoheptaose [extracellular space] => ADP [cytosol] + H+ [cytosol] + Maltoheptaose [cytosol] + Phosphate [cytosol]

49. MAN6P transport inout via proton symport (MAN6Pt6)
   H+ [extracellular space] + D-Mannose 6-phosphate [extracellular space] <=> H+ [cytosol] + D-Mannose 6-phosphate [cytosol]

50. L-methionine transport via ABC system (METabc)
   ATP [cytosol] + H2O [cytosol] + L-Methionine [extracellular space] => ADP [cytosol] + H+ [cytosol] + L-Methionine [cytosol] + Phosphate [cytosol]
   Genes: (ILQ00_RS00110 [WP_057909321_1] and ILQ00_RS00115 [WP_057909322_1] and ILQ00_RS00120 [WP_057909323_1]) or (ILQ00_RS07050 [WP_057910582_1] and ILQ00_RS07045 [WP_057910583_1] and ILQ00_RS07040 [WP_057910584_1])

51. L methionine S oxide transport via ABC system (METSabc)
   ATP [cytosol] + H2O [cytosol] + L Methionine S oxide [extracellular space] => ADP [cytosol] + H+ [cytosol] + Phosphate [cytosol] + L Methionine S oxide [cytosol]
   Genes: ILQ00_RS00110 [WP_057909321_1] and ILQ00_RS00115 [WP_057909322_1] and ILQ00_RS00120 [WP_057909323_1]

52. L methionine R oxide transport via ABC system (METSRabc)
   ATP [cytosol] + H2O [cytosol] + L methionine R oxide [extracellular space] => ADP [cytosol] + H+ [cytosol] + Phosphate [cytosol] + L methionine R oxide [cytosol]
   Genes: ILQ00_RS00110 [WP_057909321_1] and ILQ00_RS00115 [WP_057909322_1] and ILQ00_RS00120 [WP_057909323_1]

53. Magnesium transport via ABC system (MG2abc), EC 3.6.3.2
   ATP [cytosol] + H2O [cytosol] + Magnesium [extracellular space] => ADP [cytosol] + H+ [cytosol] + Magnesium [cytosol] + Phosphate [cytosol]
   Genes: ILQ00_RS01655 [WP_057909729_1]

54. Manganese transport in via proton symport (MNt2)
   H+ [extracellular space] + Mn2+ [extracellular space] => H+ [cytosol] + Mn2+ [cytosol]
   Genes: ILQ00_RS01660 [WP_057909730_1] or WP_099046987.1

55. Methanesulfonate transport via ABC system (MSO3abc)
   ATP [cytosol] + H2O [cytosol] + Methanesulfonate [extracellular space] => ADP [cytosol] + H+ [cytosol] + Methanesulfonate [cytosol] + Phosphate [cytosol]

56. Sodium proton antiporter (H:NA is 2) (NAt3_2)
   Sodium [cytosol] + 2 H+ [extracellular space] => 2 H+ [cytosol] + Sodium [extracellular space]
   Genes: ILQ00_RS02350 [WP_057909988_1]

57. Nitrate transport in via nitrite antiport (NO3t7)
   Nitrite [cytosol] + Nitrate [extracellular space] => Nitrate [cytosol] + Nitrite [extracellular space]

58. Octadecanoate transport via proton symport (OCDCAt2pp)
   H+ [periplasm] + Octadecanoate (n-C18:0) [periplasm] => H+ [cytosol] + Octadecanoate (n-C18:0) [cytosol]

59. Octadecenoate transport via proton symport (OCDCEAt2pp)
   H+ [periplasm] + Octadecenoate (n-C18:1) [periplasm] => H+ [cytosol] + Octadecenoate (n-C18:1) [cytosol]

60. Pdima translocase (PDIMAT)
   Phthiocerol dimycocerosate A (Mtb) [cytosol] => Phthiocerol dimycocerosate A (Mtb) [extracellular space]

61. Phosphate transport via ABC system (PIabc), EC 3.6.3.27
   ATP [cytosol] + H2O [cytosol] + Phosphate [extracellular space] => ADP [cytosol] + H+ [cytosol] + 2 Phosphate [cytosol]
   Genes: pstB [WP_057910250_1] or (ILQ00_RS05010 [WP_057909456_1] and pstA [WP_057909458_1] and pstB [WP_057910250_1] and WP_081037540.1)

62. Raffinose transport in via proton symport (RAFFINt2)
   H+ [extracellular space] + Raffinose [extracellular space] => H+ [cytosol] + Raffinose [cytosol]

63. D-ribose transport via ABC system (RIBabc), EC 3.6.3.17
   ATP [cytosol] + H2O [cytosol] + D-Ribose [extracellular space] => ADP [cytosol] + H+ [cytosol] + Phosphate [cytosol] + D-Ribose [cytosol]
   Genes: ILQ00_RS07635 [WP_057910948_1] and rbsD [WP_057911200_1]

64. Riboflavin transport in via proton symport (RIBFLVt2)
   H+ [extracellular space] + Riboflavin [extracellular space] => H+ [cytosol] + Riboflavin [cytosol]
   Genes: ILQ00_RS11155 [WP_057909176_1]

65. L serine reversible transport via proton symport (SERt2r)
   H+ [extracellular space] + L-Serine [extracellular space] <=> H+ [cytosol] + L-Serine [cytosol]
   Genes: ILQ00_RS04160 [WP_057909646_1] or ILQ00_RS09980 [WP_057910503_1]

66. Spermidine transport via ABC system (SPMDabc), EC 3.6.3.31
   ATP [cytosol] + H2O [cytosol] + Spermidine [extracellular space] => ADP [cytosol] + H+ [cytosol] + Phosphate [cytosol] + Spermidine [cytosol]
   Genes: ILQ00_RS06810 [WP_057910625_1] and ILQ00_RS06805 [WP_057910626_1] and ILQ00_RS06800 [WP_057910627_1] and ILQ00_RS06795 [WP_057910628_1]

67. Succinate efflux via proton symport (SUCCt2b)
   H+ [cytosol] + Succinate [cytosol] => H+ [extracellular space] + Succinate [extracellular space]
   Genes: dcuC [WP_057911358_1]

68. Sucrose transport via PEP:Pyr PTS (SUCpts)
   Phosphoenolpyruvate [cytosol] + Sucrose [extracellular space] => Pyruvate [cytosol] + Sucrose 6-phosphate [cytosol]
   Genes: ILQ00_RS05050 [WP_057909463_1]

69. Thymine transport inout via proton symport (THMt6)
   H+ [extracellular space] + Thymine [extracellular space] <=> H+ [cytosol] + Thymine [cytosol]

70. Tetradecanoate transport via proton symport (TTDCAt2pp)
   H+ [periplasm] + Tetradecanoate (n-C14:0) [periplasm] => H+ [cytosol] + Tetradecanoate (n-C14:0) [cytosol]

71. Trithionate transport (TTONtex)
   Trithionate [extracellular space] => Trithionate [periplasm]

72. Uracil transport in via proton symport (URAt2)
   H+ [extracellular space] + Uracil [extracellular space] => H+ [cytosol] + Uracil [cytosol]
   Genes: ILQ00_RS07255 [WP_057910878_1] or ILQ00_RS06335 [WP_075141179_1]

73. Urate permease (URATEt_1)
   H+ [extracellular space] + Urate [extracellular space] <=> H+ [cytosol] + Urate [cytosol]
   Genes: WP_057910006.1

74. L-valine transport via ABC system (VALabc)
   ATP [cytosol] + H2O [cytosol] + L-Valine [extracellular space] => ADP [cytosol] + H+ [cytosol] + Phosphate [cytosol] + L-Valine [cytosol]
   Genes: ILQ00_RS07075 [WP_057910578_1] and ILQ00_RS07055 [WP_057910581_1] and WP_057910735.1 and WP_075141190.1 and WP_075141191.1

75. L valine reversible transport via proton symport (VALt2r)
   H+ [extracellular space] + L-Valine [extracellular space] <=> H+ [cytosol] + L-Valine [cytosol]
   Genes: brnQ [WP_057909471_1]

76. Xanthine transport in via proton symport (XANt2)
   H+ [extracellular space] + Xanthine [extracellular space] => H+ [cytosol] + Xanthine [cytosol]
   Genes: WP_057910006.1 or ILQ00_RS01670 [WP_057911253_1]

77. Xylotriose ABC transport (XYL3abc)
   ATP [cytosol] + H2O [cytosol] + Xylotriose [extracellular space] => ADP [cytosol] + H+ [cytosol] + Phosphate [cytosol] + Xylotriose [cytosol]

78. Xylobiose ABC transport (XYLBabc)
   ATP [cytosol] + H2O [cytosol] + Xylobiose [extracellular space] => ADP [cytosol] + H+ [cytosol] + Phosphate [cytosol] + Xylobiose [cytosol]

79. D-xylose transport in via proton symport (XYLt2)
   H+ [extracellular space] + D-Xylose [extracellular space] => H+ [cytosol] + D-Xylose [cytosol]
   Genes: ILQ00_RS07285 [WP_057910883_1]

80. Zinc transport out via antiport (ZN2t4)
   Zinc [cytosol] + H+ [extracellular space] + Potassium [extracellular space] => H+ [cytosol] + Potassium [cytosol] + Zinc [extracellular space]
   Genes: ILQ00_RS07870 [WP_057910992_1]